A KEGG organism pathway
Organism: Rhodopseudomonas palustris BisB5 (Prokaryotes > Bacteria > Alphaproteobacteria > Rhodopseudomonas)
Derived from the reference map by orthology, which does not show that the pathway is active here.

## Interactions and regulation (reference wiring, genes placed by orthology)
* RPD_1085 [iscS]/RPD_2455 [iscS] activates RPD_3457 [TST].
* RPD_1085 [iscS]/RPD_2455 [iscS] activates RPD_3493 [tusA].
* RPD_1279 [moaD] binds RPD_0215 [moeB].
* RPD_1279 [moaD] activates RPD_1278 [MOCS2B].
* RPD_1085 [iscS]/RPD_2455 [iscS] activates RPD_0215 [moeB].

## Genes
* RPD_3962: tRNA (5-methylaminomethyl-2-thiouridylate)-methyltransferase [K00566; EC 2.8.1.13]
* RPD_3457: 3-mercaptopyruvate sulfurtransferase [K01011; EC 2.8.1.1, 2.8.1.2]
* RPD_3429: sulfur carrier protein [K03154]
* RPD_1278: molybdopterin synthase subunit MoaE [K03635; EC 2.8.1.12]
* RPD_1279: sulfur-carrier protein [K03636]
* RPD_2830: GTP cyclohydrolase subunit MoaC [K03637; EC 4.6.1.17]
* RPD_1202: Molybdenum cofactor biosynthesis protein [K03638; EC 2.7.7.75]
* RPD_2052: GTP cyclohydrolase subunit MoaA [K03639; EC 4.1.99.22]
* RPD_3493: tRNA 2-thiouridine synthesizing protein A [K04085; EC 2.8.1.-]
* RPD_1085: aminotransferase, class V [K04487; EC 2.8.1.7]
* RPD_2455: aminotransferase, class V [K04487; EC 2.8.1.7]
* RPD_0215: UBA/THIF-type NAD/FAD binding fold [K21029; EC 2.7.7.80]

Name of this pathway: Sulfur relay system - Rhodopseudomonas palustris BisB5
KEGG pathway rpd04122
Class: Genetic Information Processing > Folding, sorting and degradation
